AGORA2 Escherichia coli KTE93: Pentose phosphate pathway
Organism: Escherichia coli KTE93
31 reactions and 49 genes.

1. 5-dehydro-D-gluconate reductase, EC 1.1.1.69
   5-Dehydro-D-gluconate + H+ + NADPH ⇌ D-gluconate + NADP+  (cytosol)
   Genes: A1WE_RS00235 or WP_000998695.1
   MetaNetX MNXR7181

2. Gluconate dehydratase, EC 4.2.1.39
   D-gluconate → 2-Dehydro-3-deoxy-D-gluconate + H2O  (cytosol)
   Genes: WP_001273939.1
   MetaNetX MNXR7637

3. gluconokinase, EC 2.7.1.12
   ATP + D-gluconate → 6-Phospho-D-gluconate + ADP + H+  (cytosol)
   Genes: (WP_000108320.1 or A1WE_RS04585 or A1WE_RS00225) or (A1WE_RS04585 or A1WE_RS00225 or WP_000108320.1)
   Rhea 19436; KEGG R01737; MetaNetX MNXR100390

4. 6-phosphogluconate dehydratase, EC 4.2.1.12
   6-Phospho-D-gluconate → 2-Dehydro-3-deoxy-D-gluconate 6-phosphate + H2O  (cytosol)
   Genes: 1182696.3.2120_2.peg
   MetaNetX MNXR1874

5. 2-dehydro-3-deoxy-phosphogluconate aldolase, EC 4.1.2.14
   2-Dehydro-3-deoxy-D-gluconate 6-phosphate → Glyceraldehyde 3-phosphate + Pyruvate  (cytosol)

6. 2-Deoxy-D-ribose-5-phosphate acetaldehyde-lyase, EC 4.1.2.4
   2-deoxy-D-ribose 5-phosphate(2-) ⇌ Acetaldehyde + Glyceraldehyde 3-phosphate  (cytosol)
   Genes: A1WE_RS22580
   MetaNetX MNXR50871

7. Transaldolase, EC 2.2.1.2
   Glyceraldehyde 3-phosphate + Sedoheptulose 7-phosphate ⇌ D-Erythrose 4-phosphate + D-Fructose 6-phosphate  (cytosol)
   Genes: 1182696.3.166_41.peg or 1182696.3.2800_41.peg
   KEGG R01827; MetaNetX MNXR104715

8. Sedoheptulose 1,7-bisphosphate D-glyceraldehyde-3-phosphate-lyase, EC 4.1.2.13
   Sedoheptulose 1,7-bisphosphate ⇌ Dihydroxyacetone phosphate + D-Erythrose 4-phosphate  (cytosol)
   Genes: A1WE_RS07685 or A1WE_RS11655 or WP_000440772.1
   MetaNetX MNXR2186

9. Transketolase, EC 2.2.1.1
   D-Erythrose 4-phosphate + D-xylulose 5-phosphate(2-) ⇌ D-Fructose 6-phosphate + Glyceraldehyde 3-phosphate  (cytosol)
   Genes: 1182696.3.2801_42.peg or 1182696.3.3303_42.peg or 1182696.3.4357_42.peg
   KEGG R01830; MetaNetX MNXR104869

10. D-xylulose-5-phosphate:thiamin diphosphate glycolaldehydetransferase
   H+ + Thiamine diphosphate + D-xylulose 5-phosphate(2-) ⇌ alpha,beta-Dihydroxyethyl-ThDP + Glyceraldehyde 3-phosphate  (cytosol)
   Genes: WP_000006816.1

11. Transketolase, EC 2.2.1.1
   alpha-D-Ribose 5-phosphate + D-xylulose 5-phosphate(2-) ⇌ Glyceraldehyde 3-phosphate + Sedoheptulose 7-phosphate  (cytosol)
   Genes: 1182696.3.2801_42.peg or 1182696.3.3303_42.peg or 1182696.3.4357_42.peg
   MetaNetX MNXR104868

12. ATPSedoheptulose 7-phosphate 1-phosphotransferase, EC 2.7.1.11
   ATP + Sedoheptulose 7-phosphate → ADP + H+ + Sedoheptulose 1,7-bisphosphate  (cytosol)
   Genes: A1WE_RS02125
   MetaNetX MNXR4174

13. Phosphogluconate Dehydrogenase, EC 1.1.1.351, 1.1.1.44
   6-Phospho-D-gluconate + NADP+ → CO2 + NADPH + D-ribulose 5-phosphate(2-)  (cytosol)
   Genes: 1182696.3.2391_18.peg
   Rhea 10119; KEGG R01528; MetaNetX MNXR100389

14. Ribulose 5-Phosphate 3-Epimerase, EC 5.1.3.1
   D-ribulose 5-phosphate(2-) ⇌ D-xylulose 5-phosphate(2-)  (cytosol)
   Genes: (A1WE_RS04875 or WP_000816280.1) or (WP_001028394.1 or A1WE_RS11940)
   KEGG R01529; MetaNetX MNXR104083

15. Ribose-5-Phosphate Isomerase, EC 5.3.1.6
   alpha-D-Ribose 5-phosphate ⇌ D-ribulose 5-phosphate(2-)  (cytosol)
   Genes: 1182696.3.4665_40.peg
   MetaNetX MNXR104084

16. Deoxyribokinase, EC 2.7.1.15
   ATP + 2-deoxy-D-ribose → 2-deoxy-D-ribose 5-phosphate(2-) + ADP + H+  (cytosol)
   Genes: WP_000350265.1 or WP_001361088.1 or WP_000196715.1 or A1WE_RS07200 or A1WE_RS03010
   Rhea 30874; KEGG R02750; MetaNetX MNXR97781

17. 2-Deoxy-D-Ribose 1-Phosphate 1, 5-Phosphomutase Ec:5.4.2.7
   2-Deoxy-D-ribose 1-phosphate ⇌ 2-deoxy-D-ribose 5-phosphate(2-)  (cytosol)
   Genes: (A1WE_RS22570 or WP_000090646.1 or WP_000816471.1) or A1WE_RS00825
   MetaNetX MNXR4396

18. glucose 6-phosphate dehydrogenase
   D-Glucose 6-phosphate + NADP+ → 6-phospho-D-glucono-1,5-lactone + H+ + NADPH  (cytosol)
   Genes: WP_000301727.1 or A1WE_RS13260

19. 6-Phosphogluconolactonase, EC 3.1.1.31
   6-phospho-D-glucono-1,5-lactone + H2O → 6-Phospho-D-gluconate + H+  (cytosol)
   Genes: 1182696.3.1138_32.peg
   Rhea 12559; KEGG R02035; MetaNetX MNXR102539

20. Glucose dehydrogenase (ubiquinone-8 as acceptor), periplasmatic
   D-glucose [periplasm] + H2O [periplasm] + Ubiquinone-8 [cytosol] → D-gluconate [periplasm] + H+ [periplasm] + Ubiquinol-8 [cytosol]

21. beta-D-Glucose:quinone 1-oxoreductase (menaquinone)
   beta D-glucose + Menaquinone 8 ⇌ Gluconolactone + Menaquinol 8  (cytosol)
   Genes: 1182696.3.289_17.peg

22. beta-D-Glucose:quinone 1-oxoreductase (ubiquinone), irreversible
   beta D-glucose + Ubiquinone-8 → Gluconolactone + Ubiquinol-8  (cytosol)
   Genes: 1182696.3.289_17.peg

23. ATP:Sedoheptulose 1-Phosphotransferase, EC 2.7.1.3
   Sedoheptulose + ATP ⇌ Sedoheptulose 1-phosphate + ADP + H+  (cytosol)
   Genes: A1WE_RS01795
   KEGG R03819

24. L-idonate 5-dehydrogenase, EC 1.1.1.264
   5-Dehydro-D-gluconate + H+ + NADH ⇌ L-Idonate + NAD+  (cytosol)
   Genes: (WP_001197415.1 or A1WE_RS00230) or (WP_001197415.1 or A1WE_RS00230)
   MetaNetX MNXR21918

25. L-indonate 5-dehydrogenase (NADP), EC 1.1.1.264
   5-Dehydro-D-gluconate + H+ + NADPH → L-Idonate + NADP+  (cytosol)
   Genes: (WP_001197415.1 or A1WE_RS00230) or (WP_001197415.1 or A1WE_RS00230)
   MetaNetX MNXR6719

26. Phosphopentomutase, EC 5.4.2.-, 5.4.2.2, 5.4.2.7
   alpha-D-Ribose 1-phosphate ⇌ alpha-D-Ribose 5-phosphate  (cytosol)
   Genes: (A1WE_RS22570 or WP_000816471.1 or WP_000090646.1) or (A1WE_RS15385 or WP_000775770.1) or A1WE_RS00825
   MetaNetX MNXR103115

27. Phosphoribosylpyrophosphate Synthetase, EC 2.7.6.1
   ATP + alpha-D-Ribose 5-phosphate ⇌ AMP + H+ + 5-Phospho-alpha-D-ribose 1-diphosphate  (cytosol)
   Genes: WP_001298109.1 or A1WE_RS15925
   MetaNetX MNXR103215

28. Ribokinase, EC 2.7.1.15
   ATP + D-ribose → ADP + H+ + alpha-D-Ribose 5-phosphate  (cytosol)
   Genes: WP_000350265.1 or A1WE_RS03010 or WP_001361088.1 or A1WE_RS07200 or WP_000196715.1
   MetaNetX MNXR103431

29. D-Ribulokinase, EC 2.7.1.47
   ATP + D-ribulose → ADP + H+ + D-ribulose 5-phosphate(2-)  (cytosol)
   Genes: (WP_000951865.1 or A1WE_RS22165) or (A1WE_RS11620 or WP_001195616.1)

30. L-ribulokinase (L-ribulose), EC 2.7.1.16
   ATP + L-Ribulose → ADP + H+ + L-Ribulose 5-phosphate  (cytosol)
   Genes: WP_000951865.1 or A1WE_RS22165
   MetaNetX MNXR5448

31. Xylulokinase, EC 2.7.1.17
   ATP + D-xylulose → ADP + H+ + D-xylulose 5-phosphate(2-)  (cytosol)
   Genes: A1WE_RS03930
   KEGG R01639; MetaNetX MNXR105255